One subsystem of Generated by homology with MetaCyc database (JunGeng/Microbiota-D3), a genome-scale metabolic model of Bacteroides ovatus: 4 reactions and 4 genes.

- D-mannonate + NAD+ ⇌ (2S,3S,4S)-2,3,4,6-tetrahydroxy-5-oxohexanoate + NADH + H+ in the system. D-mannonate oxidoreductase;D-mannonate dehydrogenase (EC 1.1.1.57), encoded by Bovatus_RS11110.
- D-mannonate → 2-dehydro-3-deoxy-D-gluconate + H2O in the system. D-mannonate dehydratase (EC 4.2.1.8), encoded by uxuA or uxuA.
- 2-dehydro-3-deoxy-D-gluconate + ATP → 2-dehydro-3-deoxy-D-gluconate 6-phosphate + ADP + H+ in the system. 2-keto-3-deoxygluconate kinase;2-dehydro-3-deoxygluconokinase;2-keto-3-deoxy-gluconate kinase;2-dehydro-3-deoxy-D-gluconate kinase;2-dehydro-3-deoxygluconate kinase (EC 2.7.1.178, 2.7.1.45), encoded by Bovatus_RS06170.
- 2-dehydro-3-deoxy-D-gluconate 6-phosphate → D-glyceraldehyde 3-phosphate + pyruvate in the system. 2-dehydro-3-deoxy-D-gluconate-6-phosphate aldolase;2-keto-3-deoxygluconate 6-phosphate aldolase;2-dehydro-3-deoxy-phosphogluconate aldolase;2-dehydro-3-deoxy-D-gluconate-6-phosphate D-glyceraldehyde-3-phosphate-lyase (pyruvate-forming) (EC 4.1.2.55, 4.1.2.14), encoded by Bovatus_RS06165.

Genes: Bovatus_RS06165, Bovatus_RS06170, Bovatus_RS11110, uxuA

Subsystem: D-fructuronate degradation